Thiamine metabolism in Lactobacillus ruminis SPM0211
Subsystem of AGORA2 Lactobacillus ruminis SPM0211, a genome-scale metabolic model of Lactobacillus ruminis SPM0211, version 2.01. It holds 6 reactions and 12 genes.
Reactions are grouped by the subsystem they have in other AGORA2 strains.

1. tRNA uracil 4-sulfurtransferase
   Adenylyl-[ThiS protein] + S-sulfanylcysteine-[IscS protein] + NADPH ⇌ AMP + HS-[IscS protein] + NADP+ + Thiocarboxy-[ThiS protein]  (cytoplasm)
   Genes: 1040964.3.587_15.peg

2. Thiamine-Triphosphatase, EC 3.6.1.28
   H2O + thiamine(1+) triphosphate(4-) → H+ + phosphate + Thiamine diphosphate  (cytoplasm)
   Genes: WP_003692639.1

3. thiazole phosphate synthesis
   ATP + L-cysteine + 1-deoxy-D-xylulose 5-phosphate + L-tyrosine → 4-Hydroxy-benzyl alcohol + 4-Methyl-5-(2-phosphoethyl)-thiazole + L-alanine + AMP + CO2 + H2O + H+ + Diphosphate  (cytoplasm)
   Genes: (LRU_RS02885 or WP_003694353.1 or WP_003694354.1 or LRU_RS02680) and unknown genes and LRU_RS02880 and unknown gene

4. Thiamin Pyrophosphokinase (Ec 2.7.6.2)
   ATP + Thiamin → AMP + H+ + Thiamine diphosphate  (cytoplasm)
   Genes: LRU_RS02350

5. thiaminase, EC 3.5.99.2
   H2O + Thiamin → 4-Amino-5-hydroxymethyl-2-methylpyrimidine + 4-Methyl-5-(2-hydroxyethyl)-thiazole + H+  (cytoplasm)
   Genes: LRU_RS04530 or WP_003694963.1

6. thiamine-phosphate kinase, EC 2.7.4.16
   ATP + Thiamin monophosphate → ADP + Thiamine diphosphate  (cytoplasm)
   Genes: LRU_RS01520 or WP_035171128.1